Path2Models BMID000000141743: Biosynthesis of ansamycins
Organism: Klebsiella oxytoca (strain ATCC 8724 / DSM 4798 / JCM 20051 / NBRC 3318 / NRRL B-199 / KCTC 1686)
1 reaction and 11 genes.
The model assigns no subsystems; reactions are grouped by the KEGG pathway of their KEGG reaction, so a group may be only a fragment of its pathway. Arrows are two-way because the pipeline did not curate directions.

1. sedoheptulose-7-phosphate:D-glyceraldehyde-3-phosphate glycolaldehydetransferase (MNXR60191_i), EC 2.2.1.-, 2.2.1.1
   sedoheptulose 7-phosphate(2-) + 1-deoxy-1-imino-D-erythrose 4-phosphate <-> 3-amino-3-deoxy-D-fructose 6-phosphate + D-ribose 5-phosphate  (intracellular)
   Genes: KOX_02620 or KOX_13875 or KOX_13880 or KOX_15060 or KOX_15065 or KOX_15945 or KOX_15950 or KOX_17475 or KOX_26445 or KOX_26450 or KOX_27035

Genes: KOX_02620, KOX_13875, KOX_13880, KOX_15060, KOX_15065, KOX_15945, KOX_15950, KOX_17475, KOX_26445, KOX_26450, KOX_27035